One subsystem of bin7.mdl (vicru93/Community-scale-metabolic-modelling-in-AD), a genome-scale metabolic model of an organism or community that the file does not name: 15 reactions.
The model file names no subsystems; reactions are grouped by the subsystem or pathway that their identifiers have in BiGG, VMH, KEGG or MetaCyc, so a group may be only a fragment of its pathway.

reaction | equation | compartment | EC | gene rule | PMID
5-aminolevulinate hydro-lyase (adding 5-aminolevulinate and cyclizing; porphobilinogen-forming) | 2 5-Aminolevulinate -> 2 H2O + H+ + Porphobilinogen | cytosol | 4.2.1.24 | - | -
porphobilinogen:(4-[2-carboxyethyl]-3-[carboxymethyl]pyrrol-2-yl)methyltransferase (hydrolysing) | 4 Porphobilinogen + H2O -> Hydroxymethylbilane + 4 NH3 | cytosol | 2.5.1.61, 4.3.1.8 | - | -
Hydroxymethylbilane hydro-lyase(cyclizing) | Hydroxymethylbilane -> UroporphyrinogenIII + H2O | cytosol | 4.2.1.75 | - | -
S-Adenosyl-L-methionine:uroporphyrin-III C-methyltransferase | 2 S-Adenosyl-L-methionine + UroporphyrinogenIII -> 2 S-Adenosyl-homocysteine + H+ + Precorrin 2 | cytosol | 2.1.1.107 | - | -
S-Adenosyl-L-methionine:uroporphyrin-III C-methyltransferase | Precorrin 2 + NAD -> Sirohydrochlorin + NADH + 2 H+ | cytosol | 1.3.1.76 | - | -
S-Adenosyl-L-methionine:uroporphyrin-III C-methyltransferase | Sirohydrochlorin + Fe2+ -> 2 H+ + Siroheme | cytosol | 4.99.1.4 | - | -
Uroporphyrinogen-III carboxy-lyase | 4 H+ + UroporphyrinogenIII -> 4 CO2 + CoproporphyrinogenIII | cytosol | 4.1.1.37 | - | -
coproporphyrinogen-III:S-adenosyl-L-methionine oxidoreductase(decarboxylating) | CoproporphyrinogenIII + 2 S-Adenosyl-L-methionine -> 2 CO2 + 2 L-Methionine + ProtoporphyrinogenIX + 2 5'-Deoxyadenosine | cytosol | 1.3.98.3, 1.3.99.22 | - | -
ATP:cobinamide Cobeta-adenosyltransferase | ATP + H+ + Cobinamide -> Triphosphate + Adenosyl cobinamide | cytosol | 2.5.1.17 | - | -
Adenosyl cobinamide kinase | Adenosyl cobinamide + ATP -> Adenosyl cobinamide phosphate + ADP + H+ | cytosol | 2.7.1.156 | - | -
Adenosyl cobinamide phosphate guanyltransferase | GTP + Adenosyl cobinamide phosphate -> Adenosylcobinamide-GDP + PPi + H+ | cytosol | 2.7.7.62 | - | -
Adenosylcobalamin 5'-phosphate synthase | alpha-Ribazole + Adenosylcobinamide-GDP -> H+ + GMP + Calomide | cytosol | 2.7.8.26 | - | -
Nicotinate-nucleotide:dimethylbenzimidazole phospho-D-ribosyltransferase | Nicotinate ribonucleotide + Dimethylbenzimidazole -> H+ + Niacin + alpha-Ribazole 5'-phosphate | cytosol | 2.4.2.21 | - | -
alpha-ribazole 5-phosphate phosphatase | alpha-Ribazole 5'-phosphate + H2O -> alpha-Ribazole + Phosphate | cytosol | 3.1.3.73 | - | -
protoheme ferro-lyase (protoporphyrin-forming) | Protoporphyrin + Fe2+ -> Heme + 2 H+ | cytosol | 4.99.1.1 | - | -

Subsystem: Porphyrin and chlorophyll metabolism